A KEGG organism pathway
Organism: Streptococcus dysgalactiae subsp. equisimilis GGS_124 (Prokaryotes > Bacteria > Bacilli > Streptococcus)
Projected from a reference pathway through KEGG orthologs, so not all of it need apply to this organism.

Reactions:
  Succinate semialdehyde => Succinate. Succinate semialdehyde + NAD+ + H2O <=> Succinate + NADH + H+ (R00713, EC 1.2.1.16). Catalysed by succinate-semialdehyde dehydrogenase / glutarate-semialdehyde dehydrogenase: gabD (SDEG_1202).
  Succinate semialdehyde => Succinate. Succinate semialdehyde + NADP+ + H2O <=> Succinate + NADPH + H+ (R00714, EC 1.2.1.16, 1.2.1.79). Catalysed by succinate-semialdehyde dehydrogenase / glutarate-semialdehyde dehydrogenase: gabD.
  3,4-Dihydroxyphenylethyleneglycol <=> 3,4-Dihydroxymandelaldehyde. 3,4-Dihydroxyphenylethyleneglycol + NAD+ <=> 3,4-Dihydroxymandelaldehyde + NADH + H+ (R04880, EC 1.1.1.1). Catalysed by acetaldehyde dehydrogenase / alcohol dehydrogenase: adh2 (SDEG_0061); alcohol dehydrogenase, propanol-preferring: adhA (SDEG_0062).

This pathway is Tyrosine metabolism - Streptococcus dysgalactiae subsp. equisimilis GGS_124.
KEGG pathway sds00350
Class: Metabolism > Amino acid metabolism
